modelPP_Amylase (edkerk/pcSecYeastSpecies): Reactions with no subsystem (part 63 of 129)
Organism: Komagataella phaffii GS115
18092 reactions and 849 genes.

11057. PAS_chr1-3_0187 Misfolding (PAS_chr1-3_0187_degradation_misfolding_c)
   PAS_chr1-3_0187_misfolding -> PAS_chr1-3_0187_subunit  (cytoplasm)

11058. r_PAS_chr1-3_0187_subunit_degradation
   536 H2O + 536 ATP + PAS_chr1-3_0187_subunit -> 536 H+ + 536 Phosphate + 6 L-Glutamine + 31 L-Glutamate + 536 ADP + 8 L-Methionine + 38 L-Serine + 34 L-Alanine + 17 L-Aspartate + 28 Glycine + 15 L-Asparagine + 20 L-Arginine + 6 L-Tryptophan + 21 L-Phenylalanine + 20 L-Lysine + 8 L-Tyrosine + 31 L-Threonine + 4 L-Cysteine + 50 L-Leucine + 10 L-Histidine + 23 L-Valine + 20 L-Proline + 24 L-Isoleucine  (cytoplasm)

11059. PAS_chr1-3_0191 folding into c (PAS_chr1-3_0191_folding_c)
   PAS_chr1-3_0191_peptide -> PAS_chr1-3_0191_folding  (cytoplasm)

11060. PAS_chr1-3_0191 Misfolding (PAS_chr1-3_0191_misfold_c)
   PAS_chr1-3_0191_folding -> PAS_chr1-3_0191_misfolding  (cytoplasm)

11061. PAS_chr1-3_0191 Misfolding (PAS_chr1-3_0191_degradation_misfolding_c)
   PAS_chr1-3_0191_misfolding -> PAS_chr1-3_0191_subunit  (cytoplasm)

11062. r_PAS_chr1-3_0191_subunit_degradation
   666 H2O + 666 ATP + PAS_chr1-3_0191_subunit -> 666 H+ + 666 Phosphate + 17 L-Glutamine + 41 L-Glutamate + 666 ADP + 11 L-Methionine + 21 L-Serine + 35 L-Alanine + 29 L-Aspartate + 38 Glycine + 22 L-Asparagine + 17 L-Arginine + 6 L-Tryptophan + 27 L-Phenylalanine + 36 L-Lysine + 11 L-Tyrosine + 34 L-Threonine + 4 L-Cysteine + 37 L-Leucine + 13 L-Histidine + 52 L-Valine + 24 L-Proline + 39 L-Isoleucine  (cytoplasm)

11063. PAS_chr1-3_0195 folding into c (PAS_chr1-3_0195_folding_c)
   PAS_chr1-3_0195_peptide -> PAS_chr1-3_0195_folding  (cytoplasm)

11064. PAS_chr1-3_0195 Misfolding (PAS_chr1-3_0195_misfold_c)
   PAS_chr1-3_0195_folding -> PAS_chr1-3_0195_misfolding  (cytoplasm)

11065. PAS_chr1-3_0195 Misfolding (PAS_chr1-3_0195_degradation_misfolding_c)
   PAS_chr1-3_0195_misfolding -> PAS_chr1-3_0195_subunit  (cytoplasm)

11066. r_PAS_chr1-3_0195_subunit_degradation
   435 H2O + 435 ATP + PAS_chr1-3_0195_subunit -> 435 H+ + 435 Phosphate + 11 L-Glutamine + 26 L-Glutamate + 435 ADP + 7 L-Methionine + 25 L-Serine + 19 L-Alanine + 23 L-Aspartate + 10 Glycine + 29 L-Asparagine + 12 L-Arginine + 2 L-Tryptophan + 13 L-Phenylalanine + 23 L-Lysine + 5 L-Tyrosine + 18 L-Threonine + L-Cysteine + 36 L-Leucine + 6 L-Histidine + 24 L-Valine + 16 L-Proline + 30 L-Isoleucine  (cytoplasm)

11067. PAS_chr1-3_0211 folding into c (PAS_chr1-3_0211_folding_c)
   PAS_chr1-3_0211_peptide -> PAS_chr1-3_0211_folding  (cytoplasm)

11068. PAS_chr1-3_0211 Misfolding (PAS_chr1-3_0211_misfold_c)
   PAS_chr1-3_0211_folding -> PAS_chr1-3_0211_misfolding  (cytoplasm)

11069. PAS_chr1-3_0211 Misfolding (PAS_chr1-3_0211_degradation_misfolding_c)
   PAS_chr1-3_0211_misfolding -> PAS_chr1-3_0211_subunit  (cytoplasm)

11070. r_PAS_chr1-3_0211_subunit_degradation
   487 H2O + 487 ATP + PAS_chr1-3_0211_subunit -> 487 H+ + 487 Phosphate + 9 L-Glutamine + 26 L-Glutamate + 487 ADP + 18 L-Methionine + 28 L-Serine + 28 L-Alanine + 30 L-Aspartate + 31 Glycine + 16 L-Asparagine + 16 L-Arginine + 6 L-Tryptophan + 14 L-Phenylalanine + 26 L-Lysine + 8 L-Tyrosine + 13 L-Threonine + 5 L-Cysteine + 31 L-Leucine + 6 L-Histidine + 25 L-Valine + 13 L-Proline + 27 L-Isoleucine  (cytoplasm)

11071. PAS_chr1-3_0212 signal peptide recognition (PAS_chr1-3_0212_co_translation_TC_sec_SRPC_complex)
   PAS_chr1-3_0212_peptide -> PAS_chr1-3_0212_translocate_1  (cytoplasm)

11072. PAS_chr1-3_0212 signal peptide recognition (PAS_chr1-3_0212_co_translation_TC_sec_SRC_complex)
   PAS_chr1-3_0212_translocate_1 -> PAS_chr1-3_0212_translocate_2  (cytoplasm)

11073. Biding of PAS_chr1-3_0212-SRPC-SRC to the translocator SEC61C SRCPC and SRC dissociation (PAS_chr1-3_0212_co_translation_TC_sec_SEC61C_complex)
   2 H2O + 2 GTP + PAS_chr1-3_0212_translocate_2 -> H+ + 2 Phosphate + 2 GDP + PAS_chr1-3_0212_translocate_3  (cytoplasm)

11074. Biding of PAS_chr1-3_0212-SRPC-SRC to the translocator SEC61C alternative SRCPC and SRC dissociation (PAS_chr1-3_0212_co_translation_TC_sec_SSH1C_complex)
   2 H2O + 2 GTP + PAS_chr1-3_0212_translocate_2 -> H+ + 2 Phosphate + 2 GDP + PAS_chr1-3_0212_translocate_3  (cytoplasm)

11075. PAS_chr1-3_0212_OG_EROG_Pmt2p_Pmt5p_Pmt1p_Pmt6p_Pmt4p_complex ER O-glycosylation (PAS_chr1-3_0212_OG_EROG_sec_Pmt2p_Pmt5p_Pmt1p_Pmt6p_Pmt4p_complex)
   Dolichyl phosphate D-mannose + PAS_chr1-3_0212 -> Dolichyl phosphate + PAS_chr1-3_0212_OG_M1  (endoplasmic reticulum)

11076. PAS chr1-3 0212 OG M1 ERAD misfold sec Kar2p complex (PAS_chr1-3_0212_misfold_ERAD_sec_Kar2p_complex)
   12 ATP + 12 H2O + PAS_chr1-3_0212_OG_M1 -> 12 ADP + 12 Phosphate + 12 H+ + PAS_chr1-3_0212_OG_M1_misf  (endoplasmic reticulum)

11077. PAS chr1-3 0212 OG M1 ERAD2B (PAS_chr1-3_0212_ERAD2B)
   PAS_chr1-3_0212_OG_M1_misf -> PAS_chr1-3_0212_OG_M1_misf_G1  (endoplasmic reticulum)

11078. PAS_chr1-3_0212_OG_M1_ER no real function3 (PAS_chr1-3_0212_ERAD3B)
   PAS_chr1-3_0212_OG_M1_misf_G1 -> PAS_chr1-3_0212_OG_M1_misf_G2  (endoplasmic reticulum)

11079. PAS_chr1-3_0212_OG_M1_ER no real function4 (PAS_chr1-3_0212_ERAD4B)
   PAS_chr1-3_0212_OG_M1_misf_G2 -> PAS_chr1-3_0212_OG_M1_misf_G3  (endoplasmic reticulum)

11080. PAS chr1-3 0212 OG M1 GPImisfoldII (PAS_chr1-3_0212_ERAD5B)
   PAS_chr1-3_0212_OG_M1_misf_G3 -> PAS_chr1-3_0212_OG_M1_misf_G4  (endoplasmic reticulum)

11081. PAS chr1-3 0212 OG M1 sec Ubc6p Ubc7p Hrd1p Hrd3p Der1p complex (PAS_chr1-3_0212_ERADM_sec_Ubc6p_Ubc7p_Hrd1p_Hrd3p_Der1p_complex)
   PAS_chr1-3_0212_OG_M1_misf_G4 -> PAS_chr1-3_0212_OG_M1_misf_G5  (endoplasmic reticulum)

11082. PAS chr1-3 0212 OG M1 ERADM2 sec Ubc6p Ubc7p Doa10p complex (PAS_chr1-3_0212_ERADM2_sec_Ubc6p_Ubc7p_Doa10p_complex)
   PAS_chr1-3_0212_OG_M1_misf_G4 -> PAS_chr1-3_0212_OG_M1_misf_G5  (endoplasmic reticulum)

11083. PAS chr1-3 0212 OG M1 cycle accumulation (PAS_chr1-3_0212_cycle_accumulation)
   PAS_chr1-3_0212_OG_M1_misf -> PAS_chr1-3_0212_OG_M1_misf2  (endoplasmic reticulum)

11084. PAS chr1-3 0212 OG M1 cycle accumulation sec acc kar2p complex (PAS_chr1-3_0212_cycle_accumulation_sec_acc_Kar2p_complex)
   120 ATP + 120 H2O + PAS_chr1-3_0212_OG_M1_misf2 -> 120 ADP + 120 Phosphate + 120 H+ + PAS_chr1-3_0212_OG_M1_misfolding_acc  (endoplasmic reticulum)

11085. PAS_chr1-3_0212_OG_M1_COPII_TransM_ERGL1B_sec_Sec12p_Sar1p_Sec23p_Sec24p_Bet1p_Bos1p_complex Pre budding complex forming for soluble proteins (PAS_chr1-3_0212_COPII_TransM_ERGL1B_sec_Sec12p_Sar1p_Sec23p_Sec24p_Bet1p_Bos1p_complex)
   H2O + GTP + PAS_chr1-3_0212_OG_M1 -> Phosphate + H+ + GDP + PAS_chr1-3_0212_OG_M1_COP_coated  (endoplasmic reticulum)

11086. PAS_chr1-3_0212_OG_M1_COPII_TransM_ERGL1B_sec_Sec12p_Sar1p_Shl23p_Lst1p_Bet1p_Bos1p_complex Pre budding complex forming for soluble proteins (PAS_chr1-3_0212_COPII_TransM_ERGL1B_sec_Sec12p_Sar1p_Shl23p_Lst1p_Bet1p_Bos1p_complex)
   H2O + GTP + PAS_chr1-3_0212_OG_M1 -> Phosphate + H+ + GDP + PAS_chr1-3_0212_OG_M1_COP_coated  (endoplasmic reticulum)

11087. PAS_chr1-3_0218_Post_translation_PSTA_sec_RAC_complex
   PAS_chr1-3_0218_peptide -> PAS_chr1-3_0218_translocate_1  (cytoplasm)

11088. PAS_chr1-3_0218_Post_translation_PSTA_sec_Ssa1_Ydj1_Snl1_complex
   H2O + ATP + PAS_chr1-3_0218_translocate_1 -> H+ + Phosphate + ADP + PAS_chr1-3_0218_translocate_2  (cytoplasm)

11089. PAS_chr1-3_0218_Post_translation_PSTA_sec_SEC61SEC63C_complex
   PAS_chr1-3_0218_translocate_2 -> PAS_chr1-3_0218_translocate_3  (cytoplasm)

11090. PAS_chr1-3_0225_Post_translation_PSTA_sec_RAC_complex
   PAS_chr1-3_0225_peptide -> PAS_chr1-3_0225_translocate_1  (cytoplasm)

11091. PAS_chr1-3_0225_Post_translation_PSTA_sec_Ssa1_Ydj1_Snl1_complex
   H2O + ATP + PAS_chr1-3_0225_translocate_1 -> H+ + Phosphate + ADP + PAS_chr1-3_0225_translocate_2  (cytoplasm)

11092. PAS_chr1-3_0225_Post_translation_PSTA_sec_SEC61SEC63C_complex
   PAS_chr1-3_0225_translocate_2 -> PAS_chr1-3_0225_translocate_3  (cytoplasm)

11093. PAS_chr1-3_0225_OG_EROG_Pmt2p_Pmt5p_Pmt1p_Pmt6p_Pmt4p_complex ER O-glycosylation (PAS_chr1-3_0225_OG_EROG_sec_Pmt2p_Pmt5p_Pmt1p_Pmt6p_Pmt4p_complex)
   Dolichyl phosphate D-mannose + PAS_chr1-3_0225 -> Dolichyl phosphate + PAS_chr1-3_0225_OG_M1  (endoplasmic reticulum)

11094. PAS_chr1-3_0226 signal peptide recognition (PAS_chr1-3_0226_co_translation_TC_sec_SRPC_complex)
   PAS_chr1-3_0226_peptide -> PAS_chr1-3_0226_translocate_1  (cytoplasm)

11095. PAS_chr1-3_0226 signal peptide recognition (PAS_chr1-3_0226_co_translation_TC_sec_SRC_complex)
   PAS_chr1-3_0226_translocate_1 -> PAS_chr1-3_0226_translocate_2  (cytoplasm)

11096. Biding of PAS_chr1-3_0226-SRPC-SRC to the translocator SEC61C SRCPC and SRC dissociation (PAS_chr1-3_0226_co_translation_TC_sec_SEC61C_complex)
   2 H2O + 2 GTP + PAS_chr1-3_0226_translocate_2 -> H+ + 2 Phosphate + 2 GDP + PAS_chr1-3_0226_translocate_3  (cytoplasm)

11097. Biding of PAS_chr1-3_0226-SRPC-SRC to the translocator SEC61C alternative SRCPC and SRC dissociation (PAS_chr1-3_0226_co_translation_TC_sec_SSH1C_complex)
   2 H2O + 2 GTP + PAS_chr1-3_0226_translocate_2 -> H+ + 2 Phosphate + 2 GDP + PAS_chr1-3_0226_translocate_3  (cytoplasm)

11098. PAS_chr1-3_0235_Post_translation_PSTA_sec_RAC_complex
   PAS_chr1-3_0235_peptide -> PAS_chr1-3_0235_translocate_1  (cytoplasm)

11099. PAS_chr1-3_0235_Post_translation_PSTA_sec_Ssa1_Ydj1_Snl1_complex
   H2O + ATP + PAS_chr1-3_0235_translocate_1 -> H+ + Phosphate + ADP + PAS_chr1-3_0235_translocate_2  (cytoplasm)

11100. PAS_chr1-3_0235_Post_translation_PSTA_sec_SEC61SEC63C_complex
   PAS_chr1-3_0235_translocate_2 -> PAS_chr1-3_0235_translocate_3  (cytoplasm)

11101. PAS_chr1-3_0239 folding into c (PAS_chr1-3_0239_folding_c)
   PAS_chr1-3_0239_peptide -> PAS_chr1-3_0239_folding  (cytoplasm)

11102. PAS_chr1-3_0239 Misfolding (PAS_chr1-3_0239_misfold_c)
   PAS_chr1-3_0239_folding -> PAS_chr1-3_0239_misfolding  (cytoplasm)

11103. PAS_chr1-3_0239 Misfolding (PAS_chr1-3_0239_degradation_misfolding_c)
   PAS_chr1-3_0239_misfolding -> PAS_chr1-3_0239_subunit  (cytoplasm)

11104. r_PAS_chr1-3_0239_subunit_degradation
   711 H2O + 711 ATP + PAS_chr1-3_0239_subunit -> 711 H+ + 711 Phosphate + 14 L-Glutamine + 46 L-Glutamate + 711 ADP + 15 L-Methionine + 32 L-Serine + 22 L-Alanine + 29 L-Aspartate + 39 Glycine + 22 L-Asparagine + 30 L-Arginine + 6 L-Tryptophan + 17 L-Phenylalanine + 44 L-Lysine + 27 L-Tyrosine + 32 L-Threonine + 11 L-Cysteine + 44 L-Leucine + 20 L-Histidine + 35 L-Valine + 24 L-Proline + 39 L-Isoleucine  (cytoplasm)

11105. PAS_chr1-3_0240 folding into c (PAS_chr1-3_0240_folding_c)
   PAS_chr1-3_0240_peptide -> PAS_chr1-3_0240_folding  (cytoplasm)

11106. PAS_chr1-3_0240 Misfolding (PAS_chr1-3_0240_misfold_c)
   PAS_chr1-3_0240_folding -> PAS_chr1-3_0240_misfolding  (cytoplasm)

11107. PAS_chr1-3_0240 Misfolding (PAS_chr1-3_0240_degradation_misfolding_c)
   PAS_chr1-3_0240_misfolding -> PAS_chr1-3_0240_subunit  (cytoplasm)

11108. r_PAS_chr1-3_0240_subunit_degradation
   343 H2O + 343 ATP + PAS_chr1-3_0240_subunit -> 343 H+ + 343 Phosphate + 14 L-Glutamine + 15 L-Glutamate + 343 ADP + 7 L-Methionine + 20 L-Serine + 7 L-Alanine + 21 L-Aspartate + 9 Glycine + 17 L-Asparagine + 11 L-Arginine + 3 L-Tryptophan + 8 L-Phenylalanine + 19 L-Lysine + 19 L-Tyrosine + 11 L-Threonine + 5 L-Cysteine + 34 L-Leucine + 7 L-Histidine + 9 L-Valine + 10 L-Proline + 19 L-Isoleucine  (cytoplasm)

11109. PAS_chr1-3_0248_Post_translation_PSTA_sec_RAC_complex
   PAS_chr1-3_0248_peptide -> PAS_chr1-3_0248_translocate_1  (cytoplasm)

11110. PAS_chr1-3_0248_Post_translation_PSTA_sec_Ssa1_Ydj1_Snl1_complex
   H2O + ATP + PAS_chr1-3_0248_translocate_1 -> H+ + Phosphate + ADP + PAS_chr1-3_0248_translocate_2  (cytoplasm)

11111. PAS_chr1-3_0248_Post_translation_PSTA_sec_SEC61SEC63C_complex
   PAS_chr1-3_0248_translocate_2 -> PAS_chr1-3_0248_translocate_3  (cytoplasm)

11112. PAS_chr1-3_0251_Post_translation_PSTA_sec_RAC_complex
   PAS_chr1-3_0251_peptide -> PAS_chr1-3_0251_translocate_1  (cytoplasm)

11113. PAS_chr1-3_0251_Post_translation_PSTA_sec_Ssa1_Ydj1_Snl1_complex
   H2O + ATP + PAS_chr1-3_0251_translocate_1 -> H+ + Phosphate + ADP + PAS_chr1-3_0251_translocate_2  (cytoplasm)

11114. PAS_chr1-3_0251_Post_translation_PSTA_sec_SEC61SEC63C_complex
   PAS_chr1-3_0251_translocate_2 -> PAS_chr1-3_0251_translocate_3  (cytoplasm)

11115. PAS_chr1-3_0273_Post_translation_PSTA_sec_RAC_complex
   PAS_chr1-3_0273_peptide -> PAS_chr1-3_0273_translocate_1  (cytoplasm)

11116. PAS_chr1-3_0273_Post_translation_PSTA_sec_Ssa1_Ydj1_Snl1_complex
   H2O + ATP + PAS_chr1-3_0273_translocate_1 -> H+ + Phosphate + ADP + PAS_chr1-3_0273_translocate_2  (cytoplasm)

11117. PAS_chr1-3_0273_Post_translation_PSTA_sec_SEC61SEC63C_complex
   PAS_chr1-3_0273_translocate_2 -> PAS_chr1-3_0273_translocate_3  (cytoplasm)

11118. PAS_chr1-4_0003 folding into c (PAS_chr1-4_0003_folding_c)
   PAS_chr1-4_0003_peptide -> PAS_chr1-4_0003_folding  (cytoplasm)

11119. PAS_chr1-4_0003 Misfolding (PAS_chr1-4_0003_misfold_c)
   PAS_chr1-4_0003_folding -> PAS_chr1-4_0003_misfolding  (cytoplasm)

11120. PAS_chr1-4_0003 Misfolding (PAS_chr1-4_0003_degradation_misfolding_c)
   PAS_chr1-4_0003_misfolding -> PAS_chr1-4_0003_subunit  (cytoplasm)

11121. r_PAS_chr1-4_0003_subunit_degradation
   496 H2O + 496 ATP + PAS_chr1-4_0003_subunit -> 496 H+ + 496 Phosphate + 15 L-Glutamine + 21 L-Glutamate + 496 ADP + 11 L-Methionine + 41 L-Serine + 27 L-Alanine + 22 L-Aspartate + 21 Glycine + 22 L-Asparagine + 13 L-Arginine + 5 L-Tryptophan + 13 L-Phenylalanine + 21 L-Lysine + 11 L-Tyrosine + 26 L-Threonine + 5 L-Cysteine + 38 L-Leucine + 5 L-Histidine + 29 L-Valine + 17 L-Proline + 20 L-Isoleucine  (cytoplasm)

11122. PAS_chr1-4_0009 folding into c (PAS_chr1-4_0009_folding_c)
   PAS_chr1-4_0009_peptide -> PAS_chr1-4_0009_folding  (cytoplasm)

11123. PAS_chr1-4_0009 Misfolding (PAS_chr1-4_0009_misfold_c)
   PAS_chr1-4_0009_folding -> PAS_chr1-4_0009_misfolding  (cytoplasm)

11124. PAS_chr1-4_0009 Misfolding (PAS_chr1-4_0009_degradation_misfolding_c)
   PAS_chr1-4_0009_misfolding -> PAS_chr1-4_0009_subunit  (cytoplasm)

11125. r_PAS_chr1-4_0009_subunit_degradation
   540 H2O + 540 ATP + PAS_chr1-4_0009_subunit -> 540 H+ + 540 Phosphate + 16 L-Glutamine + 27 L-Glutamate + 540 ADP + 5 L-Methionine + 26 L-Serine + 30 L-Alanine + 17 L-Aspartate + 26 Glycine + 20 L-Asparagine + 21 L-Arginine + 4 L-Tryptophan + 21 L-Phenylalanine + 24 L-Lysine + 9 L-Tyrosine + 31 L-Threonine + 7 L-Cysteine + 45 L-Leucine + 5 L-Histidine + 35 L-Valine + 17 L-Proline + 31 L-Isoleucine  (cytoplasm)

11126. PAS_chr1-4_0015 folding into c (PAS_chr1-4_0015_folding_c)
   PAS_chr1-4_0015_peptide -> PAS_chr1-4_0015_folding  (cytoplasm)

11127. PAS_chr1-4_0015 Misfolding (PAS_chr1-4_0015_misfold_c)
   PAS_chr1-4_0015_folding -> PAS_chr1-4_0015_misfolding  (cytoplasm)

11128. PAS_chr1-4_0015 Misfolding (PAS_chr1-4_0015_degradation_misfolding_c)
   PAS_chr1-4_0015_misfolding -> PAS_chr1-4_0015_subunit  (cytoplasm)

11129. r_PAS_chr1-4_0015_subunit_degradation
   1349 H2O + 1349 ATP + PAS_chr1-4_0015_subunit -> 1349 H+ + 1349 Phosphate + 44 L-Glutamine + 82 L-Glutamate + 1349 ADP + 25 L-Methionine + 91 L-Serine + 60 L-Alanine + 57 L-Aspartate + 64 Glycine + 46 L-Asparagine + 54 L-Arginine + 9 L-Tryptophan + 42 L-Phenylalanine + 67 L-Lysine + 17 L-Tyrosine + 51 L-Threonine + 13 L-Cysteine + 104 L-Leucine + 19 L-Histidine + 83 L-Valine + 39 L-Proline + 72 L-Isoleucine  (cytoplasm)

11130. PAS_chr1-4_0017_Post_translation_PSTA_sec_RAC_complex
   PAS_chr1-4_0017_peptide -> PAS_chr1-4_0017_translocate_1  (cytoplasm)

11131. PAS_chr1-4_0017_Post_translation_PSTA_sec_Ssa1_Ydj1_Snl1_complex
   H2O + ATP + PAS_chr1-4_0017_translocate_1 -> H+ + Phosphate + ADP + PAS_chr1-4_0017_translocate_2  (cytoplasm)

11132. PAS_chr1-4_0017_Post_translation_PSTA_sec_SEC61SEC63C_complex
   PAS_chr1-4_0017_translocate_2 -> PAS_chr1-4_0017_translocate_3  (cytoplasm)

11133. PAS_chr1-4_0017_OG_EROG_Pmt2p_Pmt5p_Pmt1p_Pmt6p_Pmt4p_complex ER O-glycosylation (PAS_chr1-4_0017_OG_EROG_sec_Pmt2p_Pmt5p_Pmt1p_Pmt6p_Pmt4p_complex)
   2 Dolichyl phosphate D-mannose + PAS_chr1-4_0017 -> 2 Dolichyl phosphate + PAS_chr1-4_0017_OG_M1  (endoplasmic reticulum)

11134. PAS_chr1-4_0042 folding into c (PAS_chr1-4_0042_folding_c)
   PAS_chr1-4_0042_peptide -> PAS_chr1-4_0042_folding  (cytoplasm)

11135. PAS_chr1-4_0042 Misfolding (PAS_chr1-4_0042_misfold_c)
   PAS_chr1-4_0042_folding -> PAS_chr1-4_0042_misfolding  (cytoplasm)

11136. PAS_chr1-4_0042 Misfolding (PAS_chr1-4_0042_degradation_misfolding_c)
   PAS_chr1-4_0042_misfolding -> PAS_chr1-4_0042_subunit  (cytoplasm)

11137. r_PAS_chr1-4_0042_subunit_degradation
   387 H2O + 387 ATP + PAS_chr1-4_0042_subunit -> 387 H+ + 387 Phosphate + 15 L-Glutamine + 21 L-Glutamate + 387 ADP + 3 L-Methionine + 18 L-Serine + 11 L-Alanine + 20 L-Aspartate + 18 Glycine + 19 L-Asparagine + 9 L-Arginine + 9 L-Tryptophan + 14 L-Phenylalanine + 19 L-Lysine + 8 L-Tyrosine + 18 L-Threonine + 2 L-Cysteine + 21 L-Leucine + 7 L-Histidine + 28 L-Valine + 16 L-Proline + 23 L-Isoleucine  (cytoplasm)

11138. PAS_chr1-4_0047 folding into c (PAS_chr1-4_0047_folding_c)
   PAS_chr1-4_0047_peptide -> PAS_chr1-4_0047_folding  (cytoplasm)

11139. PAS_chr1-4_0047 Misfolding (PAS_chr1-4_0047_misfold_c)
   PAS_chr1-4_0047_folding -> PAS_chr1-4_0047_misfolding  (cytoplasm)

11140. PAS_chr1-4_0047 Misfolding (PAS_chr1-4_0047_degradation_misfolding_c)
   PAS_chr1-4_0047_misfolding -> PAS_chr1-4_0047_subunit  (cytoplasm)

11141. r_PAS_chr1-4_0047_subunit_degradation
   1223 H2O + 1223 ATP + PAS_chr1-4_0047_subunit -> 1223 H+ + 1223 Phosphate + 36 L-Glutamine + 55 L-Glutamate + 1223 ADP + 20 L-Methionine + 91 L-Serine + 69 L-Alanine + 53 L-Aspartate + 72 Glycine + 43 L-Asparagine + 59 L-Arginine + 10 L-Tryptophan + 40 L-Phenylalanine + 44 L-Lysine + 22 L-Tyrosine + 48 L-Threonine + 16 L-Cysteine + 74 L-Leucine + 18 L-Histidine + 61 L-Valine + 35 L-Proline + 76 L-Isoleucine  (cytoplasm)

11142. PAS_chr1-4_0049 folding into c (PAS_chr1-4_0049_folding_c)
   PAS_chr1-4_0049_peptide -> PAS_chr1-4_0049_folding  (cytoplasm)

11143. PAS_chr1-4_0049 Misfolding (PAS_chr1-4_0049_misfold_c)
   PAS_chr1-4_0049_folding -> PAS_chr1-4_0049_misfolding  (cytoplasm)

11144. PAS_chr1-4_0049 Misfolding (PAS_chr1-4_0049_degradation_misfolding_c)
   PAS_chr1-4_0049_misfolding -> PAS_chr1-4_0049_subunit  (cytoplasm)

11145. r_PAS_chr1-4_0049_subunit_degradation
   470 H2O + 470 ATP + PAS_chr1-4_0049_subunit -> 470 H+ + 470 Phosphate + 9 L-Glutamine + 19 L-Glutamate + 470 ADP + 2 L-Methionine + 40 L-Serine + 30 L-Alanine + 22 L-Aspartate + 27 Glycine + 22 L-Asparagine + 9 L-Arginine + 2 L-Tryptophan + 21 L-Phenylalanine + 24 L-Lysine + 8 L-Tyrosine + 15 L-Threonine + 36 L-Leucine + 4 L-Histidine + 28 L-Valine + 18 L-Proline + 27 L-Isoleucine  (cytoplasm)

11146. PAS_chr1-4_0050_Post_translation_PSTA_sec_RAC_complex
   PAS_chr1-4_0050_peptide -> PAS_chr1-4_0050_translocate_1  (cytoplasm)

11147. PAS_chr1-4_0050_Post_translation_PSTA_sec_Ssa1_Ydj1_Snl1_complex
   H2O + ATP + PAS_chr1-4_0050_translocate_1 -> H+ + Phosphate + ADP + PAS_chr1-4_0050_translocate_2  (cytoplasm)

11148. PAS_chr1-4_0050_Post_translation_PSTA_sec_SEC61SEC63C_complex
   PAS_chr1-4_0050_translocate_2 -> PAS_chr1-4_0050_translocate_3  (cytoplasm)

11149. PAS_chr1-4_0064_Post_translation_PSTB_sec_Sgt2_Get4_Get5_complex
   PAS_chr1-4_0064_peptide -> PAS_chr1-4_0064_translocate_1  (cytoplasm)

11150. PAS_chr1-4_0064_Post_translation_PSTB_sec_Get3_complex
   H2O + ATP + PAS_chr1-4_0064_translocate_1 -> H+ + Phosphate + ADP + PAS_chr1-4_0064_translocate_2  (cytoplasm)

11151. PAS_chr1-4_0074 folding into c (PAS_chr1-4_0074_folding_c)
   PAS_chr1-4_0074_peptide -> PAS_chr1-4_0074_folding  (cytoplasm)

11152. PAS_chr1-4_0074 Misfolding (PAS_chr1-4_0074_misfold_c)
   PAS_chr1-4_0074_folding -> PAS_chr1-4_0074_misfolding  (cytoplasm)

11153. PAS_chr1-4_0074 Misfolding (PAS_chr1-4_0074_degradation_misfolding_c)
   PAS_chr1-4_0074_misfolding -> PAS_chr1-4_0074_subunit  (cytoplasm)

11154. r_PAS_chr1-4_0074_subunit_degradation
   980 H2O + 980 ATP + PAS_chr1-4_0074_subunit -> 980 H+ + 980 Phosphate + 28 L-Glutamine + 50 L-Glutamate + 980 ADP + 10 L-Methionine + 66 L-Serine + 43 L-Alanine + 51 L-Aspartate + 39 Glycine + 52 L-Asparagine + 38 L-Arginine + 8 L-Tryptophan + 41 L-Phenylalanine + 45 L-Lysine + 25 L-Tyrosine + 54 L-Threonine + 12 L-Cysteine + 77 L-Leucine + 13 L-Histidine + 32 L-Valine + 29 L-Proline + 42 L-Isoleucine  (cytoplasm)

11155. PAS_chr1-4_0075 folding into c (PAS_chr1-4_0075_folding_c)
   PAS_chr1-4_0075_peptide -> PAS_chr1-4_0075_folding  (cytoplasm)

11156. PAS_chr1-4_0075 Misfolding (PAS_chr1-4_0075_misfold_c)
   PAS_chr1-4_0075_folding -> PAS_chr1-4_0075_misfolding  (cytoplasm)

11157. PAS_chr1-4_0075 Misfolding (PAS_chr1-4_0075_degradation_misfolding_c)
   PAS_chr1-4_0075_misfolding -> PAS_chr1-4_0075_subunit  (cytoplasm)

11158. r_PAS_chr1-4_0075_subunit_degradation
   538 H2O + 538 ATP + PAS_chr1-4_0075_subunit -> 538 H+ + 538 Phosphate + 12 L-Glutamine + 24 L-Glutamate + 538 ADP + 10 L-Methionine + 23 L-Serine + 22 L-Alanine + 26 L-Aspartate + 41 Glycine + 15 L-Asparagine + 15 L-Arginine + 9 L-Tryptophan + 23 L-Phenylalanine + 27 L-Lysine + 14 L-Tyrosine + 22 L-Threonine + 5 L-Cysteine + 38 L-Leucine + 10 L-Histidine + 29 L-Valine + 27 L-Proline + 23 L-Isoleucine  (cytoplasm)

11159. PAS_chr1-4_0080_Post_translation_PSTA_sec_RAC_complex
   PAS_chr1-4_0080_peptide -> PAS_chr1-4_0080_translocate_1  (cytoplasm)

11160. PAS_chr1-4_0080_Post_translation_PSTA_sec_Ssa1_Ydj1_Snl1_complex
   H2O + ATP + PAS_chr1-4_0080_translocate_1 -> H+ + Phosphate + ADP + PAS_chr1-4_0080_translocate_2  (cytoplasm)

11161. PAS_chr1-4_0080_Post_translation_PSTA_sec_SEC61SEC63C_complex
   PAS_chr1-4_0080_translocate_2 -> PAS_chr1-4_0080_translocate_3  (cytoplasm)

11162. PAS_chr1-4_0082 folding into c (PAS_chr1-4_0082_folding_c)
   PAS_chr1-4_0082_peptide -> PAS_chr1-4_0082_folding  (cytoplasm)

11163. PAS_chr1-4_0082 Misfolding (PAS_chr1-4_0082_misfold_c)
   PAS_chr1-4_0082_folding -> PAS_chr1-4_0082_misfolding  (cytoplasm)

11164. PAS_chr1-4_0082 Misfolding (PAS_chr1-4_0082_degradation_misfolding_c)
   PAS_chr1-4_0082_misfolding -> PAS_chr1-4_0082_subunit  (cytoplasm)

11165. r_PAS_chr1-4_0082_subunit_degradation
   647 H2O + 647 ATP + PAS_chr1-4_0082_subunit -> 647 H+ + 647 Phosphate + 26 L-Glutamine + 31 L-Glutamate + 647 ADP + 4 L-Methionine + 43 L-Serine + 26 L-Alanine + 44 L-Aspartate + 39 Glycine + 21 L-Asparagine + 26 L-Arginine + 16 L-Tryptophan + 24 L-Phenylalanine + 39 L-Lysine + 20 L-Tyrosine + 13 L-Threonine + 6 L-Cysteine + 32 L-Leucine + 12 L-Histidine + 36 L-Valine + 10 L-Proline + 31 L-Isoleucine  (cytoplasm)

11166. PAS_chr1-4_0083 folding into c (PAS_chr1-4_0083_folding_c)
   PAS_chr1-4_0083_peptide -> PAS_chr1-4_0083_folding  (cytoplasm)

11167. PAS_chr1-4_0083 Misfolding (PAS_chr1-4_0083_misfold_c)
   PAS_chr1-4_0083_folding -> PAS_chr1-4_0083_misfolding  (cytoplasm)

11168. PAS_chr1-4_0083 Misfolding (PAS_chr1-4_0083_degradation_misfolding_c)
   PAS_chr1-4_0083_misfolding -> PAS_chr1-4_0083_subunit  (cytoplasm)

11169. r_PAS_chr1-4_0083_subunit_degradation
   600 H2O + 600 ATP + PAS_chr1-4_0083_subunit -> 600 H+ + 600 Phosphate + 19 L-Glutamine + 30 L-Glutamate + 600 ADP + 14 L-Methionine + 35 L-Serine + 28 L-Alanine + 29 L-Aspartate + 32 Glycine + 23 L-Asparagine + 23 L-Arginine + 8 L-Tryptophan + 12 L-Phenylalanine + 28 L-Lysine + 19 L-Tyrosine + 19 L-Threonine + 6 L-Cysteine + 51 L-Leucine + 11 L-Histidine + 26 L-Valine + 20 L-Proline + 30 L-Isoleucine  (cytoplasm)

11170. PAS_chr1-4_0090_Post_translation_PSTA_sec_RAC_complex
   PAS_chr1-4_0090_peptide -> PAS_chr1-4_0090_translocate_1  (cytoplasm)

11171. PAS_chr1-4_0090_Post_translation_PSTA_sec_Ssa1_Ydj1_Snl1_complex
   H2O + ATP + PAS_chr1-4_0090_translocate_1 -> H+ + Phosphate + ADP + PAS_chr1-4_0090_translocate_2  (cytoplasm)

11172. PAS_chr1-4_0090_Post_translation_PSTA_sec_SEC61SEC63C_complex
   PAS_chr1-4_0090_translocate_2 -> PAS_chr1-4_0090_translocate_3  (cytoplasm)

11173. PAS_chr1-4_0090_OG_EROG_Pmt2p_Pmt5p_Pmt1p_Pmt6p_Pmt4p_complex ER O-glycosylation (PAS_chr1-4_0090_OG_EROG_sec_Pmt2p_Pmt5p_Pmt1p_Pmt6p_Pmt4p_complex)
   2 Dolichyl phosphate D-mannose + PAS_chr1-4_0090 -> 2 Dolichyl phosphate + PAS_chr1-4_0090_OG_M1  (endoplasmic reticulum)

11174. PAS_chr1-4_0093_Post_translation_PSTA_sec_RAC_complex
   PAS_chr1-4_0093_peptide -> PAS_chr1-4_0093_translocate_1  (cytoplasm)

11175. PAS_chr1-4_0093_Post_translation_PSTA_sec_Ssa1_Ydj1_Snl1_complex
   H2O + ATP + PAS_chr1-4_0093_translocate_1 -> H+ + Phosphate + ADP + PAS_chr1-4_0093_translocate_2  (cytoplasm)

11176. PAS_chr1-4_0093_Post_translation_PSTA_sec_SEC61SEC63C_complex
   PAS_chr1-4_0093_translocate_2 -> PAS_chr1-4_0093_translocate_3  (cytoplasm)

11177. PAS_chr1-4_0095 folding into c (PAS_chr1-4_0095_folding_c)
   PAS_chr1-4_0095_peptide -> PAS_chr1-4_0095_folding  (cytoplasm)

11178. PAS_chr1-4_0095 Misfolding (PAS_chr1-4_0095_misfold_c)
   PAS_chr1-4_0095_folding -> PAS_chr1-4_0095_misfolding  (cytoplasm)

11179. PAS_chr1-4_0095 Misfolding (PAS_chr1-4_0095_degradation_misfolding_c)
   PAS_chr1-4_0095_misfolding -> PAS_chr1-4_0095_subunit  (cytoplasm)

11180. r_PAS_chr1-4_0095_subunit_degradation
   721 H2O + 721 ATP + PAS_chr1-4_0095_subunit -> 721 H+ + 721 Phosphate + 20 L-Glutamine + 56 L-Glutamate + 721 ADP + 11 L-Methionine + 32 L-Serine + 39 L-Alanine + 31 L-Aspartate + 31 Glycine + 16 L-Asparagine + 34 L-Arginine + L-Tryptophan + 31 L-Phenylalanine + 47 L-Lysine + 16 L-Tyrosine + 35 L-Threonine + 2 L-Cysteine + 56 L-Leucine + 9 L-Histidine + 35 L-Valine + 24 L-Proline + 30 L-Isoleucine  (cytoplasm)

11181. PAS_chr1-4_0110 folding into c (PAS_chr1-4_0110_folding_c)
   PAS_chr1-4_0110_peptide -> PAS_chr1-4_0110_folding  (cytoplasm)

11182. PAS_chr1-4_0110 Misfolding (PAS_chr1-4_0110_misfold_c)
   PAS_chr1-4_0110_folding -> PAS_chr1-4_0110_misfolding  (cytoplasm)

11183. PAS_chr1-4_0110 Misfolding (PAS_chr1-4_0110_degradation_misfolding_c)
   PAS_chr1-4_0110_misfolding -> PAS_chr1-4_0110_subunit  (cytoplasm)

11184. r_PAS_chr1-4_0110_subunit_degradation
   120 H2O + 120 ATP + PAS_chr1-4_0110_subunit -> 120 H+ + 120 Phosphate + 4 L-Glutamine + 4 L-Glutamate + 120 ADP + 4 L-Methionine + 3 L-Serine + 4 L-Alanine + 7 L-Aspartate + 2 Glycine + 3 L-Asparagine + 5 L-Arginine + 2 L-Tryptophan + 3 L-Phenylalanine + 9 L-Lysine + 3 L-Tyrosine + 10 L-Threonine + L-Cysteine + 12 L-Leucine + 5 L-Histidine + 2 L-Valine + 4 L-Proline + 7 L-Isoleucine  (cytoplasm)

11185. PAS_chr1-4_0139 folding into c (PAS_chr1-4_0139_folding_c)
   PAS_chr1-4_0139_peptide -> PAS_chr1-4_0139_folding  (cytoplasm)

11186. PAS_chr1-4_0139 Misfolding (PAS_chr1-4_0139_misfold_c)
   PAS_chr1-4_0139_folding -> PAS_chr1-4_0139_misfolding  (cytoplasm)

11187. PAS_chr1-4_0139 Misfolding (PAS_chr1-4_0139_degradation_misfolding_c)
   PAS_chr1-4_0139_misfolding -> PAS_chr1-4_0139_subunit  (cytoplasm)

11188. r_PAS_chr1-4_0139_subunit_degradation
   522 H2O + 522 ATP + PAS_chr1-4_0139_subunit -> 522 H+ + 522 Phosphate + 10 L-Glutamine + 25 L-Glutamate + 522 ADP + 5 L-Methionine + 32 L-Serine + 24 L-Alanine + 30 L-Aspartate + 32 Glycine + 15 L-Asparagine + 18 L-Arginine + 5 L-Tryptophan + 20 L-Phenylalanine + 23 L-Lysine + 10 L-Tyrosine + 21 L-Threonine + 3 L-Cysteine + 38 L-Leucine + 11 L-Histidine + 28 L-Valine + 22 L-Proline + 31 L-Isoleucine  (cytoplasm)

11189. PAS_chr1-4_0141 folding into c (PAS_chr1-4_0141_folding_c)
   PAS_chr1-4_0141_peptide -> PAS_chr1-4_0141_folding  (cytoplasm)

11190. PAS_chr1-4_0141 Misfolding (PAS_chr1-4_0141_misfold_c)
   PAS_chr1-4_0141_folding -> PAS_chr1-4_0141_misfolding  (cytoplasm)

11191. PAS_chr1-4_0141 Misfolding (PAS_chr1-4_0141_degradation_misfolding_c)
   PAS_chr1-4_0141_misfolding -> PAS_chr1-4_0141_subunit  (cytoplasm)

11192. r_PAS_chr1-4_0141_subunit_degradation
   724 H2O + 724 ATP + PAS_chr1-4_0141_subunit -> 724 H+ + 724 Phosphate + 22 L-Glutamine + 21 L-Glutamate + 724 ADP + 12 L-Methionine + 45 L-Serine + 38 L-Alanine + 36 L-Aspartate + 36 Glycine + 23 L-Asparagine + 14 L-Arginine + 9 L-Tryptophan + 26 L-Phenylalanine + 39 L-Lysine + 17 L-Tyrosine + 38 L-Threonine + 10 L-Cysteine + 68 L-Leucine + 12 L-Histidine + 36 L-Valine + 23 L-Proline + 33 L-Isoleucine  (cytoplasm)

11193. PAS_chr1-4_0144 folding into c (PAS_chr1-4_0144_folding_c)
   PAS_chr1-4_0144_peptide -> PAS_chr1-4_0144_folding  (cytoplasm)

11194. PAS_chr1-4_0144 Misfolding (PAS_chr1-4_0144_misfold_c)
   PAS_chr1-4_0144_folding -> PAS_chr1-4_0144_misfolding  (cytoplasm)

11195. PAS_chr1-4_0144 Misfolding (PAS_chr1-4_0144_degradation_misfolding_c)
   PAS_chr1-4_0144_misfolding -> PAS_chr1-4_0144_subunit  (cytoplasm)

11196. r_PAS_chr1-4_0144_subunit_degradation
   412 H2O + 412 ATP + PAS_chr1-4_0144_subunit -> 412 H+ + 412 Phosphate + 12 L-Glutamine + 17 L-Glutamate + 412 ADP + 10 L-Methionine + 16 L-Serine + 17 L-Alanine + 22 L-Aspartate + 24 Glycine + 15 L-Asparagine + 10 L-Arginine + 2 L-Tryptophan + 16 L-Phenylalanine + 22 L-Lysine + 16 L-Tyrosine + 20 L-Threonine + 7 L-Cysteine + 28 L-Leucine + 5 L-Histidine + 30 L-Valine + 10 L-Proline + 19 L-Isoleucine  (cytoplasm)

11197. PAS_chr1-4_0149_Post_translation_PSTA_sec_RAC_complex
   PAS_chr1-4_0149_peptide -> PAS_chr1-4_0149_translocate_1  (cytoplasm)

11198. PAS_chr1-4_0149_Post_translation_PSTA_sec_Ssa1_Ydj1_Snl1_complex
   H2O + ATP + PAS_chr1-4_0149_translocate_1 -> H+ + Phosphate + ADP + PAS_chr1-4_0149_translocate_2  (cytoplasm)

11199. PAS_chr1-4_0149_Post_translation_PSTA_sec_SEC61SEC63C_complex
   PAS_chr1-4_0149_translocate_2 -> PAS_chr1-4_0149_translocate_3  (cytoplasm)

11200. PAS_chr1-4_0149_OG_EROG_Pmt2p_Pmt5p_Pmt1p_Pmt6p_Pmt4p_complex ER O-glycosylation (PAS_chr1-4_0149_OG_EROG_sec_Pmt2p_Pmt5p_Pmt1p_Pmt6p_Pmt4p_complex)
   4 Dolichyl phosphate D-mannose + PAS_chr1-4_0149 -> 4 Dolichyl phosphate + PAS_chr1-4_0149_OG_M1  (endoplasmic reticulum)

11201. PAS chr1-4 0149 OG M1 ERAD misfold sec Kar2p complex (PAS_chr1-4_0149_misfold_ERAD_sec_Kar2p_complex)
   9 ATP + 9 H2O + PAS_chr1-4_0149_OG_M1 -> 9 ADP + 9 Phosphate + 9 H+ + PAS_chr1-4_0149_OG_M1_misf  (endoplasmic reticulum)

11202. PAS chr1-4 0149 OG M1 ERAD2B (PAS_chr1-4_0149_ERAD2B)
   PAS_chr1-4_0149_OG_M1_misf -> PAS_chr1-4_0149_OG_M1_misf_G1  (endoplasmic reticulum)

11203. PAS_chr1-4_0149_OG_M1_ER no real function3 (PAS_chr1-4_0149_ERAD3B)
   PAS_chr1-4_0149_OG_M1_misf_G1 -> PAS_chr1-4_0149_OG_M1_misf_G2  (endoplasmic reticulum)

11204. PAS_chr1-4_0149_OG_M1_ER no real function4 (PAS_chr1-4_0149_ERAD4B)
   PAS_chr1-4_0149_OG_M1_misf_G2 -> PAS_chr1-4_0149_OG_M1_misf_G3  (endoplasmic reticulum)

11205. PAS chr1-4 0149 OG M1 GPImisfoldII (PAS_chr1-4_0149_ERAD5B)
   PAS_chr1-4_0149_OG_M1_misf_G3 -> PAS_chr1-4_0149_OG_M1_misf_G4  (endoplasmic reticulum)

11206. PAS chr1-4 0149 OG M1 sec Ubc6p Ubc7p Hrd1p Hrd3p Der1p complex (PAS_chr1-4_0149_ERADM_sec_Ubc6p_Ubc7p_Hrd1p_Hrd3p_Der1p_complex)
   PAS_chr1-4_0149_OG_M1_misf_G4 -> PAS_chr1-4_0149_OG_M1_misf_G5  (endoplasmic reticulum)

11207. PAS chr1-4 0149 OG M1 ERADM2 sec Ubc6p Ubc7p Doa10p complex (PAS_chr1-4_0149_ERADM2_sec_Ubc6p_Ubc7p_Doa10p_complex)
   PAS_chr1-4_0149_OG_M1_misf_G4 -> PAS_chr1-4_0149_OG_M1_misf_G5  (endoplasmic reticulum)

11208. PAS chr1-4 0149 OG M1 cycle accumulation (PAS_chr1-4_0149_cycle_accumulation)
   PAS_chr1-4_0149_OG_M1_misf -> PAS_chr1-4_0149_OG_M1_misf2  (endoplasmic reticulum)

11209. PAS chr1-4 0149 OG M1 cycle accumulation sec acc kar2p complex (PAS_chr1-4_0149_cycle_accumulation_sec_acc_Kar2p_complex)
   90 ATP + 90 H2O + PAS_chr1-4_0149_OG_M1_misf2 -> 90 ADP + 90 Phosphate + 90 H+ + PAS_chr1-4_0149_OG_M1_misfolding_acc  (endoplasmic reticulum)

11210. PAS_chr1-4_0149_OG_M1_COPII_TransM_ERGL1B_sec_Sec12p_Sar1p_Sec23p_Sec24p_Bet1p_Bos1p_complex Pre budding complex forming for soluble proteins (PAS_chr1-4_0149_COPII_TransM_ERGL1B_sec_Sec12p_Sar1p_Sec23p_Sec24p_Bet1p_Bos1p_complex)
   H2O + GTP + PAS_chr1-4_0149_OG_M1 -> Phosphate + H+ + GDP + PAS_chr1-4_0149_OG_M1_COP_coated  (endoplasmic reticulum)

11211. PAS_chr1-4_0149_OG_M1_COPII_TransM_ERGL1B_sec_Sec12p_Sar1p_Shl23p_Lst1p_Bet1p_Bos1p_complex Pre budding complex forming for soluble proteins (PAS_chr1-4_0149_COPII_TransM_ERGL1B_sec_Sec12p_Sar1p_Shl23p_Lst1p_Bet1p_Bos1p_complex)
   H2O + GTP + PAS_chr1-4_0149_OG_M1 -> Phosphate + H+ + GDP + PAS_chr1-4_0149_OG_M1_COP_coated  (endoplasmic reticulum)

11212. PAS_chr1-4_0150 folding into c (PAS_chr1-4_0150_folding_c)
   PAS_chr1-4_0150_peptide -> PAS_chr1-4_0150_folding  (cytoplasm)

11213. PAS_chr1-4_0150 Misfolding (PAS_chr1-4_0150_misfold_c)
   PAS_chr1-4_0150_folding -> PAS_chr1-4_0150_misfolding  (cytoplasm)

11214. PAS_chr1-4_0150 Misfolding (PAS_chr1-4_0150_degradation_misfolding_c)
   PAS_chr1-4_0150_misfolding -> PAS_chr1-4_0150_subunit  (cytoplasm)

11215. r_PAS_chr1-4_0150_subunit_degradation
   882 H2O + 882 ATP + PAS_chr1-4_0150_subunit -> 882 H+ + 882 Phosphate + 25 L-Glutamine + 39 L-Glutamate + 882 ADP + 9 L-Methionine + 47 L-Serine + 65 L-Alanine + 36 L-Aspartate + 62 Glycine + 29 L-Asparagine + 24 L-Arginine + 9 L-Tryptophan + 31 L-Phenylalanine + 38 L-Lysine + 24 L-Tyrosine + 38 L-Threonine + 2 L-Cysteine + 65 L-Leucine + 18 L-Histidine + 43 L-Valine + 39 L-Proline + 37 L-Isoleucine  (cytoplasm)

11216. PAS_chr1-4_0153 folding into c (PAS_chr1-4_0153_folding_c)
   PAS_chr1-4_0153_peptide -> PAS_chr1-4_0153_folding  (cytoplasm)

11217. PAS_chr1-4_0153 Misfolding (PAS_chr1-4_0153_misfold_c)
   PAS_chr1-4_0153_folding -> PAS_chr1-4_0153_misfolding  (cytoplasm)

11218. PAS_chr1-4_0153 Misfolding (PAS_chr1-4_0153_degradation_misfolding_c)
   PAS_chr1-4_0153_misfolding -> PAS_chr1-4_0153_subunit  (cytoplasm)

11219. r_PAS_chr1-4_0153_subunit_degradation
   1820 H2O + 1820 ATP + PAS_chr1-4_0153_subunit -> 1820 H+ + 1820 Phosphate + 54 L-Glutamine + 81 L-Glutamate + 1820 ADP + 17 L-Methionine + 99 L-Serine + 92 L-Alanine + 102 L-Aspartate + 91 Glycine + 61 L-Asparagine + 65 L-Arginine + 14 L-Tryptophan + 54 L-Phenylalanine + 90 L-Lysine + 51 L-Tyrosine + 86 L-Threonine + 7 L-Cysteine + 153 L-Leucine + 25 L-Histidine + 101 L-Valine + 74 L-Proline + 84 L-Isoleucine  (cytoplasm)

11220. PAS_chr1-4_0160 folding into c (PAS_chr1-4_0160_folding_c)
   PAS_chr1-4_0160_peptide -> PAS_chr1-4_0160_folding  (cytoplasm)

11221. PAS_chr1-4_0160 Misfolding (PAS_chr1-4_0160_misfold_c)
   PAS_chr1-4_0160_folding -> PAS_chr1-4_0160_misfolding  (cytoplasm)

11222. PAS_chr1-4_0160 Misfolding (PAS_chr1-4_0160_degradation_misfolding_c)
   PAS_chr1-4_0160_misfolding -> PAS_chr1-4_0160_subunit  (cytoplasm)

11223. r_PAS_chr1-4_0160_subunit_degradation
   1095 H2O + 1095 ATP + PAS_chr1-4_0160_subunit -> 1095 H+ + 1095 Phosphate + 36 L-Glutamine + 62 L-Glutamate + 1095 ADP + 15 L-Methionine + 60 L-Serine + 80 L-Alanine + 51 L-Aspartate + 51 Glycine + 25 L-Asparagine + 34 L-Arginine + 3 L-Tryptophan + 27 L-Phenylalanine + 54 L-Lysine + 26 L-Tyrosine + 52 L-Threonine + 14 L-Cysteine + 82 L-Leucine + 13 L-Histidine + 75 L-Valine + 40 L-Proline + 44 L-Isoleucine  (cytoplasm)

11224. PAS_chr1-4_0181 folding into c (PAS_chr1-4_0181_folding_c)
   PAS_chr1-4_0181_peptide -> PAS_chr1-4_0181_folding  (cytoplasm)

11225. PAS_chr1-4_0181 Misfolding (PAS_chr1-4_0181_misfold_c)
   PAS_chr1-4_0181_folding -> PAS_chr1-4_0181_misfolding  (cytoplasm)

11226. PAS_chr1-4_0181 Misfolding (PAS_chr1-4_0181_degradation_misfolding_c)
   PAS_chr1-4_0181_misfolding -> PAS_chr1-4_0181_subunit  (cytoplasm)

11227. r_PAS_chr1-4_0181_subunit_degradation
   538 H2O + 538 ATP + PAS_chr1-4_0181_subunit -> 538 H+ + 538 Phosphate + 17 L-Glutamine + 24 L-Glutamate + 538 ADP + 11 L-Methionine + 37 L-Serine + 18 L-Alanine + 26 L-Aspartate + 23 Glycine + 23 L-Asparagine + 20 L-Arginine + 3 L-Tryptophan + 9 L-Phenylalanine + 28 L-Lysine + 16 L-Tyrosine + 15 L-Threonine + 7 L-Cysteine + 34 L-Leucine + 18 L-Histidine + 29 L-Valine + 30 L-Proline + 27 L-Isoleucine  (cytoplasm)

11228. PAS_chr1-4_0187_Post_translation_PSTA_sec_RAC_complex
   PAS_chr1-4_0187_peptide -> PAS_chr1-4_0187_translocate_1  (cytoplasm)

11229. PAS_chr1-4_0187_Post_translation_PSTA_sec_Ssa1_Ydj1_Snl1_complex
   H2O + ATP + PAS_chr1-4_0187_translocate_1 -> H+ + Phosphate + ADP + PAS_chr1-4_0187_translocate_2  (cytoplasm)

11230. PAS_chr1-4_0187_Post_translation_PSTA_sec_SEC61SEC63C_complex
   PAS_chr1-4_0187_translocate_2 -> PAS_chr1-4_0187_translocate_3  (cytoplasm)

11231. PAS_chr1-4_0188 folding into c (PAS_chr1-4_0188_folding_c)
   PAS_chr1-4_0188_peptide -> PAS_chr1-4_0188_folding  (cytoplasm)

11232. PAS_chr1-4_0188 Misfolding (PAS_chr1-4_0188_misfold_c)
   PAS_chr1-4_0188_folding -> PAS_chr1-4_0188_misfolding  (cytoplasm)

11233. PAS_chr1-4_0188 Misfolding (PAS_chr1-4_0188_degradation_misfolding_c)
   PAS_chr1-4_0188_misfolding -> PAS_chr1-4_0188_subunit  (cytoplasm)

11234. r_PAS_chr1-4_0188_subunit_degradation
   513 H2O + 513 ATP + PAS_chr1-4_0188_subunit -> 513 H+ + 513 Phosphate + 24 L-Glutamine + 33 L-Glutamate + 513 ADP + 6 L-Methionine + 24 L-Serine + 25 L-Alanine + 14 L-Aspartate + 21 Glycine + 19 L-Asparagine + 12 L-Arginine + 5 L-Tryptophan + 21 L-Phenylalanine + 30 L-Lysine + 16 L-Tyrosine + 24 L-Threonine + 2 L-Cysteine + 37 L-Leucine + 6 L-Histidine + 32 L-Valine + 19 L-Proline + 26 L-Isoleucine  (cytoplasm)

11235. PAS_chr1-4_0194_Post_translation_PSTA_sec_RAC_complex
   PAS_chr1-4_0194_peptide -> PAS_chr1-4_0194_translocate_1  (cytoplasm)

11236. PAS_chr1-4_0194_Post_translation_PSTA_sec_Ssa1_Ydj1_Snl1_complex
   H2O + ATP + PAS_chr1-4_0194_translocate_1 -> H+ + Phosphate + ADP + PAS_chr1-4_0194_translocate_2  (cytoplasm)

11237. PAS_chr1-4_0194_Post_translation_PSTA_sec_SEC61SEC63C_complex
   PAS_chr1-4_0194_translocate_2 -> PAS_chr1-4_0194_translocate_3  (cytoplasm)

11238. PAS_chr1-4_0198 folding into c (PAS_chr1-4_0198_folding_c)
   PAS_chr1-4_0198_peptide -> PAS_chr1-4_0198_folding  (cytoplasm)

11239. PAS_chr1-4_0198 Misfolding (PAS_chr1-4_0198_misfold_c)
   PAS_chr1-4_0198_folding -> PAS_chr1-4_0198_misfolding  (cytoplasm)